One subsystem of filtered-Reactions.tbl (DriesClose/Validation-PaRMMoSaHN), a genome-scale metabolic model of an organism or community that the file does not name: 34 reactions and 6 genes.

- H+ + NADH + But-2-enoyl-[acyl-carrier protein] => NAD + Butyryl-ACP in the cytosol. Butyryl-[acyl-carrier protein]:malonyl-CoA C-acyltransferase(decarboxylating, oxoacyl- and enoyl-reducing) (EC 1.3.1.9), encoded by BCPNCO_18245 or BCPNCO_18250.
- H+ + Butyryl-ACP + Malonyl-acyl-carrierprotein- => CO2 + 3-Oxohexanoyl-[acp] + ACP in the cytosol. butyryl-[acyl-carrier protein]:malonyl-[acyl-carrier-protein] C-acyltransferase (decarboxylating) (EC 2.3.1.179, 2.3.1.41), encoded by BCPNCO_10345 or BCPNCO_18235 or BCPNCO_18245 or BCPNCO_18260 or BCPNCO_19560.
- Acetyl-CoA + ACP <=> CoA + Acetyl-ACP in the cytosol. acetyl-CoA:[acyl-carrier-protein] S-acetyltransferase (EC 2.3.1.180), encoded by BCPNCO_18245 or BCPNCO_18260.
- H+ + Malonyl-acyl-carrierprotein- + Acetyl-ACP => CO2 + Acetoacetyl-ACP + ACP in the cytosol. Acyl-[acyl-carrier-protein]:malonyl-[acyl-carrier-protein] C-acyltransferase (decarboxylating) (EC 2.3.1.179, 2.3.1.41), encoded by BCPNCO_10345 or BCPNCO_18235 or BCPNCO_18245 or BCPNCO_18260 or BCPNCO_19560.
- H+ + NADH + (2E)-Tetradecenoyl-[acp] => NAD + Myristoyl-ACP in the cytosol. Tetradecanoyl-[acyl-carrier protein]:malonyl-CoA C-acyltransferase(decarboxylating, oxoacyl- and enoyl-reducing) (EC 1.3.1.9), encoded by BCPNCO_18245 or BCPNCO_18250.
- H+ + Myristoyl-ACP + Malonyl-acyl-carrierprotein- => CO2 + 3-oxohexadecanoyl-acp + ACP in the cytosol. Tetradecanoyl-[acyl-carrier protein]:malonyl-[acyl-carrier-protein] C-acyltransferase (decarboxylating) (EC 2.3.1.179, 2.3.1.41), encoded by BCPNCO_10345 or BCPNCO_18235 or BCPNCO_18245 or BCPNCO_18260 or BCPNCO_19560.
- H+ + NADH + (2E)-Dodecenoyl-[acp] => NAD + Dodecanoyl-ACP in the cytosol. Dodecanoyl-[acyl-carrier protein]:malonyl-CoA C-acyltransferase(decarboxylating, oxoacyl- and enoyl-reducing) (EC 1.3.1.9), encoded by BCPNCO_18245 or BCPNCO_18250.
- H+ + Dodecanoyl-ACP + Malonyl-acyl-carrierprotein- => CO2 + 3-oxotetradecanoyl-acp + ACP in the cytosol. dodecanoyl-[acyl-carrier-protein]:malonyl-[acyl-carrier-protein] C-acyltransferase (decarboxylating) (EC 2.3.1.179, 2.3.1.41), encoded by BCPNCO_10345 or BCPNCO_18235 or BCPNCO_18245 or BCPNCO_18260 or BCPNCO_19560.
- H+ + NADH + (2E)-Octenoyl-[acp] => NAD + Octanoyl-ACP in the cytosol. Octanoyl-[acyl-carrier protein]:malonyl-CoA C-acyltransferase(decarboxylating, oxoacyl- and enoyl-reducing) (EC 1.3.1.9), encoded by BCPNCO_18245 or BCPNCO_18250.
- H+ + Octanoyl-ACP + Malonyl-acyl-carrierprotein- => CO2 + 3-oxodecanoyl-acp + ACP in the cytosol. Octanoyl-[acyl-carrier protein]:malonyl-[acyl-carrier-protein] C-acyltransferase (decarboxylating) (EC 2.3.1.179, 2.3.1.41), encoded by BCPNCO_10345 or BCPNCO_18235 or BCPNCO_18245 or BCPNCO_18260 or BCPNCO_19560.
- H+ + NADH + (2E)-Hexenoyl-[acp] => NAD + Hexanoyl-ACP in the cytosol. Hexanoyl-[acyl-carrier protein]:malonyl-CoA C-acyltransferase(decarboxylating, oxoacyl- and enoyl-reducing) (EC 1.3.1.9), encoded by BCPNCO_18245 or BCPNCO_18250.
- H+ + Hexanoyl-ACP + Malonyl-acyl-carrierprotein- => CO2 + 3-oxooctanoyl-acp + ACP in the cytosol. hexanoyl-[acyl-carrier protein]:malonyl-[acyl-carrier-protein] C-acyltransferase (decarboxylating) (EC 2.3.1.179, 2.3.1.41), encoded by BCPNCO_10345 or BCPNCO_18235 or BCPNCO_18245 or BCPNCO_18260 or BCPNCO_19560.
- H+ + NADH + (2E)-Decenoyl-[acp] => NAD + Decanoyl-ACP in the cytosol. Decanoyl-[acyl-carrier protein]:malonyl-CoA C-acyltransferase(decarboxylating, oxoacyl- and enoyl-reducing) (EC 1.3.1.9), encoded by BCPNCO_18245 or BCPNCO_18250.
- H+ + Decanoyl-ACP + Malonyl-acyl-carrierprotein- => CO2 + 3-oxododecanoyl-acp + ACP in the cytosol. Decanoyl-[acyl-carrier protein]:malonyl-[acyl-carrier-protein] C-acyltransferase (decarboxylating) (EC 2.3.1.179, 2.3.1.41), encoded by BCPNCO_10345 or BCPNCO_18235 or BCPNCO_18245 or BCPNCO_18260 or BCPNCO_19560.
- H+ + NADH + (2E)-Hexadecenoyl-[acp] => NAD + hexadecanoyl-acp in the cytosol. Hexadecanoyl-[acyl-carrier protein]:malonyl-CoA C-acyltransferase(decarboxylating, oxoacyl- and enoyl-reducing) (EC 1.3.1.9), encoded by BCPNCO_18245 or BCPNCO_18250.
- H+ + NADH + trans-2,3-Dehydroacyl-[acyl-carrier protein] => NAD + Acyl-[acyl-carrier protein] in the cytosol. acyl-[acyl-carrier-protein]:NAD+ oxidoreductase (EC 1.3.1.9), encoded by BCPNCO_18250.
- H+ + NADH + (2E)-Octadecenoyl-[acp] => NAD + Stearoyl-[acyl-carrier protein] in the cytosol. rxn07579 (EC 1.3.1.9), encoded by BCPNCO_18250.
- H+ + Malonyl-acyl-carrierprotein- + cis-dec-3-enoyl-[acyl-carrier protein] => CO2 + ACP + 3-oxo-cis-dodec-5-enoyl-[acyl-carrier protein] in the cytosol. 3-oxoacyl-[acyl-carrier-protein] synthase (n-C12:1) (EC 2.3.1.179, 2.3.1.41), encoded by BCPNCO_10345 or BCPNCO_18235 or BCPNCO_19560.
- H+ + NADH + trans-3-cis-5-dodecenoyl-[acyl-carrier protein] <=> NAD + cis-dodec-5-enoyl-[acyl-carrier protein] in the cytosol. enoyl-[acyl-carrier-protein] reductase (NADH) (n-C12:1) (EC 1.3.1.9), encoded by BCPNCO_18250.
- H+ + Malonyl-acyl-carrierprotein- + cis-dodec-5-enoyl-[acyl-carrier protein] => CO2 + ACP + 3-oxo-cis-myristol-7-eoyl-[acyl-carrier protein] in the cytosol. 3-oxoacyl-[acyl-carrier-protein] synthase (n-C14:1) (EC 2.3.1.179, 2.3.1.41), encoded by BCPNCO_10345 or BCPNCO_18235 or BCPNCO_19560.
- H+ + NADH + trans-3-cis-7-myristoleoyl-[acyl-carrier protein] <=> NAD + Tetradecenoyl-ACP in the cytosol. enoyl-[acyl-carrier-protein] reductase (NADH) (n-C14:1) (EC 1.3.1.9), encoded by BCPNCO_18250.
- H+ + Malonyl-acyl-carrierprotein- + Tetradecenoyl-ACP => CO2 + ACP + 3-oxo-cis-palm-9-eoyl-[acyl-carrier protein] in the cytosol. 3-oxoacyl-[acyl-carrier-protein] synthase (n-C16:1) (EC 2.3.1.179, 2.3.1.41), encoded by BCPNCO_10345 or BCPNCO_18235 or BCPNCO_19560.
- H+ + NADH + (2E)-Hexadecenoyl-[acp] => NAD + Palmitoyl-ACP in the cytosol. trans hexadecenoyl-[acp] reductase (EC 1.3.1.9), encoded by BCPNCO_18250.
- H+ + Malonyl-acyl-carrierprotein- + Palmitoyl-ACP => CO2 + ACP + 3-Oxooctadecanoyl-[acyl-carrier protein] in the cytosol. 3-oxoacyl-[acyl-carrier-protein] synthase (n-C18:0) (EC 2.3.1.179, 2.3.1.41), encoded by BCPNCO_10345 or BCPNCO_18235 or BCPNCO_19560.
- H+ + NADH + trans-3-cis-9-palmitoleoyl-[acyl-carrier protein] <=> NAD + Hexadecenoyl-ACP in the cytosol. enoyl-[acyl-carrier-protein] reductase (NADH) (n-C16:1) (EC 1.3.1.9), encoded by BCPNCO_18250.
- H+ + Malonyl-acyl-carrierprotein- + Hexadecenoyl-ACP => CO2 + ACP + 3-oxo-cis-vacc-11-enoyl-[acyl-carrier protein] in the cytosol. 3-oxoacyl-[acyl-carrier-protein] synthase (n-C18:1) (EC 2.3.1.179, 2.3.1.41), encoded by BCPNCO_10345 or BCPNCO_18235 or BCPNCO_19560.
- H+ + NADH + trans-3-cis-11-vacceoyl-[acyl-carrier protein] <=> NAD + Octadecenoyl-ACP in the cytosol. enoyl-[acyl-carrier-protein] reductase (NADH) (n-C18:1) (EC 1.3.1.9), encoded by BCPNCO_18250.
- H+ + Acetyl-CoA + Malonyl-acyl-carrierprotein- => CO2 + CoA + Acetoacetyl-ACP in the cytosol. beta-ketoacyl-ACP synthase (2) (EC 2.3.1.180), encoded by BCPNCO_18260.
- 12 H+ + 8 NADPH + 4 Malonyl-acyl-carrierprotein- + Iso-C6:0 ACP => 4 H2O + 4 CO2 + 8 NADP + 4 ACP + Iso-C14:0 ACP in the cytosol. b-ketoacyl synthetase (Iso-C14:0) (EC 2.3.1.179, 2.3.1.41), encoded by BCPNCO_10345 or BCPNCO_18235 or BCPNCO_19560.
- 12 H+ + 8 NADPH + 4 Malonyl-acyl-carrierprotein- + Iso-C7:0 ACP => 4 H2O + 4 CO2 + 8 NADP + 4 ACP + iso-C15:0 ACP in the cytosol. b-ketoacyl synthetase (Iso-C15:0) (EC 2.3.1.179, 2.3.1.41), encoded by BCPNCO_10345 or BCPNCO_18235 or BCPNCO_19560.
- 15 H+ + 10 NADPH + 5 Malonyl-acyl-carrierprotein- + Fatty Acid (n-C5:0 ACP) => 5 H2O + 5 CO2 + 10 NADP + 5 ACP + pentadecanoyl-ACP (n-C15:0ACP) in the cytosol. b-ketoacyl synthetase (C15:0) (EC 2.3.1.179, 2.3.1.41), encoded by BCPNCO_10345 or BCPNCO_18235 or BCPNCO_19560.
- 15 H+ + 10 NADPH + 5 Malonyl-acyl-carrierprotein- + Iso-C6:0 ACP => 5 H2O + 5 CO2 + 10 NADP + 5 ACP + Iso-C16:0 ACP in the cytosol. b-ketoacyl synthetase (Iso-C16:0) (EC 2.3.1.179, 2.3.1.41), encoded by BCPNCO_10345 or BCPNCO_18235 or BCPNCO_19560.
- 18 H+ + 12 NADPH + 6 Malonyl-acyl-carrierprotein- + Fatty Acid (n-C5:0 ACP) => 6 H2O + 6 CO2 + 12 NADP + 6 ACP + heptadecanoyl-ACP (n-C17:0ACP) in the cytosol. b-ketoacyl synthetase (C17:0) (EC 2.3.1.179, 2.3.1.41), encoded by BCPNCO_10345 or BCPNCO_18235 or BCPNCO_19560.
- H+ + Malonyl-acyl-carrierprotein- => CO2 + Acetyl-ACP in the cytosol. MALONYL-ACPDECARBOX-RXN (EC 2.3.1.179, 2.3.1.41), encoded by BCPNCO_10345 or BCPNCO_18235 or BCPNCO_19560.

Subsystem: streptorubin B biosynthesis